AGORA2 Staphylococcus aureus subsp aureus CIG1176: Biotin metabolism
Organism: Staphylococcus aureus subsp aureus CIG1176
4 reactions and 5 genes.

1. 8-amino-7-oxononanoate synthase, EC 2.3.1.47
   L-alanine + H+ + Pimeloyl-CoA <=> 8-Amino-7-oxononanoate + CO2 + CoA  (cytosol)
   MetaNetX MNXR733

2. adenosylmethionine-8-amino-7-oxononanoate transaminase, EC 2.6.1.62
   8-Amino-7-oxononanoate + S-Adenosyl-L-methionine <=> S-Adenosyl-4-methylthio-2-oxobutanoate + 7,8-Diaminononanoate  (cytosol)
   Genes: 931445.3.267.peg
   MetaNetX MNXR700

3. biotin-carboxyl-carrier-protein:carbon-dioxide ligase (ADP-forming)
   Holocarboxylase (biotin covalent bound to Lys residue of apoC) + ATP + Bicarbonate => ADP + Carboxybiotin-carboxyl-carrier protein + H+ + phosphate  (cytosol)
   Genes: DH40_RS15715 and DH40_RS15025 and DH40_RS15720 and unknown gene

4. Biotin synthase, EC 2.8.1.6
   S-Adenosyl-L-methionine + Dethiobiotin + Sulfur => Biotin + 5-Deoxyadenosine + H+ + L-methionine  (cytosol)
   Genes: 931445.3.266.peg
   MetaNetX MNXR81823